Lactobacillus reuteri strain 609i (Tjmoutinho/Lactobacillus): Fatty Acid Degradation
Organism: Limosilactobacillus reuteri
3 reactions and 6 genes.
The model file names no subsystems; reactions are grouped by the subsystem or pathway that their identifiers have in BiGG, VMH, KEGG or MetaCyc, so a group may be only a fragment of its pathway.

1. (S)-3-Hydroxybutanoyl-CoA:NAD+ oxidoreductase (rxn01451_c), EC 1.1.1.211, 1.1.1.35
   NAD + (S)-3-Hydroxybutyryl-CoA <-> NADH + H+ + Acetoacetyl-CoA  (cytosol)
   Genes: 1598_._316_._peg_._1154 or 1598_._316_._peg_._1154

2. Acetyl-CoA:acetyl-CoA C-acetyltransferase (rxn00178_c), EC 2.3.1.9
   2 Acetyl-CoA <-> CoA + Acetoacetyl-CoA  (cytosol)
   Genes: 1598_._316_._peg_._1198 or 1598_._316_._peg_._1198

3. primary_alcohol:NAD+ oxidoreductase (rxn05871_c), EC 1.1.1.1, 1.1.1.71
   NAD + 1-Alcohol <-> NADH + H+ + RCHO  (cytosol)
   Genes: 1598_._316_._peg_._1648 or 1598_._316_._peg_._1696 or 1598_._316_._peg_._2066 or 1598_._316_._peg_._256

Genes: 1598_._316_._peg_._1154, 1598_._316_._peg_._1198, 1598_._316_._peg_._1648, 1598_._316_._peg_._1696, 1598_._316_._peg_._2066, 1598_._316_._peg_._256